A KEGG organism pathway
Organism: Micromonospora cathayae (Prokaryotes > Bacteria > Actinomycetota > Micromonospora)
Genes are placed on KEGG's reference pathway by orthology. The organism may not use every step.
Only part of this genome's gene assignments is listed here. (part 2 of 4)

Reaction sequence 24:
10. 1-(5'-Phosphoribosyl)-5-amino-4-imidazolecarboxamide <=> 1-(5'-Phosphoribosyl)-5-formamido-4-imidazolecarboxamide. 10-Formyltetrahydrofolate + 1-(5'-Phosphoribosyl)-5-amino-4-imidazolecarboxamide <=> Tetrahydrofolate + 1-(5'-Phosphoribosyl)-5-formamido-4-imidazolecarboxamide (R04560, EC 2.1.2.3). Catalysed by phosphoribosylaminoimidazolecarboxamide formyltransferase / IMP cyclohydrolase: purH (PVK37_01845).
11. 1-(5'-Phosphoribosyl)-5-formamido-4-imidazolecarboxamide <=> IMP. IMP + H2O <=> 1-(5'-Phosphoribosyl)-5-formamido-4-imidazolecarboxamide (R01127, EC 3.5.4.10). Catalysed by phosphoribosylaminoimidazolecarboxamide formyltransferase / IMP cyclohydrolase: purH.

Reaction sequence 25 (genes listed for only part of it):
1. Acetyl-CoA <=> Pyruvate. 2 Reduced ferredoxin + Acetyl-CoA + CO2 + 2 H+ <=> 2 Oxidized ferredoxin + Pyruvate + CoA (R01196, EC 1.2.7.11). Catalysed by 2-oxoglutarate/2-oxoacid ferredoxin oxidoreductase subunit beta: PVK37_09630.
2. Pyruvate <=> Phosphoenolpyruvate. ATP + Pyruvate + Orthophosphate <=> AMP + Phosphoenolpyruvate + Diphosphate (R00206, EC 2.7.9.1). Catalysed by pyruvate, orthophosphate dikinase: ppdK (PVK37_30745).
3. Phosphoenolpyruvate <=> Oxaloacetate. Orthophosphate + Oxaloacetate <=> H2O + Phosphoenolpyruvate + CO2 (R00345, EC 4.1.1.31). Catalysed by phosphoenolpyruvate carboxylase: ppc (PVK37_10905).
4. Oxaloacetate <=> (S)-Malate. Reaction R00342.
5. (S)-Malate <=> Fumarate. Reaction R01082 (PVK37_04145), as in step 6 of reaction sequence 6.
6. Fumarate <=> Succinate. Reaction R02164 (PVK37_01620, PVK37_01625), as in step 5 of reaction sequence 6.
7. Succinate <=> Succinyl-CoA. Reaction R00405 (sucD, sucC), as in step 4 of reaction sequence 6.
8. Succinyl-CoA <=> 2-Oxoglutarate. Reaction R01197 (PVK37_09630), as in the alternative to steps 1-2 of reaction sequence 6.
9. 2-Oxoglutarate <=> Isocitrate. Reaction R00267 (PVK37_01825), as in step 3 of reaction sequence 9.
10. Isocitrate <=> cis-Aconitate. Reaction R01900.
11. cis-Aconitate <=> Citrate. Reaction R01325.
12. Citrate <=> (3S)-Citryl-CoA. Reaction R01322.
13. (3S)-Citryl-CoA <=> Oxaloacetate + Acetyl-CoA. Reaction R00354.

Reaction sequence 26 (genes listed for only part of it):
1. beta-D-Glucose 6-phosphate <=> D-Glucono-1,5-lactone 6-phosphate. Reaction R02736 (zwf), as in step 1 of reaction sequence 7. Alternatively: Reaction R10907 (zwf), as in step 1 of reaction sequence 7.
2. D-Glucono-1,5-lactone 6-phosphate <=> 6-Phospho-D-gluconate. Reaction R02035 (pgl), as in step 2 of reaction sequence 7.
3. 6-Phospho-D-gluconate <=> D-Ribulose 5-phosphate. Reaction R01528 (gnd), as in step 3 of reaction sequence 7. Alternatively: Reaction R10221 (gnd), as in step 3 of reaction sequence 7.
4. D-Ribulose 5-phosphate <=> D-Xylulose 5-phosphate (R01529, EC 5.1.3.1). Catalysed by ribulose-phosphate 3-epimerase: rpe (PVK37_17780).
5. From the product of step 3: D-Ribulose 5-phosphate <=> D-Ribose 5-phosphate. Reaction R01056.
6. D-Ribose 5-phosphate + D-Xylulose 5-phosphate <=> Sedoheptulose 7-phosphate + D-Glyceraldehyde 3-phosphate. Reaction R01641.
7. Sedoheptulose 7-phosphate + D-Glyceraldehyde 3-phosphate <=> D-Erythrose 4-phosphate + D-Fructose 6-phosphate (R08575, EC 2.2.1.2). Catalysed by transaldolase: tal (PVK37_27720).
8. D-Erythrose 4-phosphate + D-Xylulose 5-phosphate <=> D-Fructose 6-phosphate + D-Glyceraldehyde 3-phosphate. Reaction R01067.
9. D-Fructose 6-phosphate <=> alpha-D-Glucose 6-phosphate. Reaction R13199.
10. alpha-D-Glucose 6-phosphate <=> beta-D-Glucose 6-phosphate. Reaction R02739.

Reaction sequence 27 (genes listed for only part of it):
1. GTP <=> Formamidopyrimidine nucleoside triphosphate. GTP + H2O <=> Formamidopyrimidine nucleoside triphosphate (R00428, EC 3.5.4.16). Catalysed by GTP cyclohydrolase IA: folE (PVK37_04500); GTP cyclohydrolase IB: folE2 (PVK37_30480).
2. Formamidopyrimidine nucleoside triphosphate <=> 2,5-Diaminopyrimidine nucleoside triphosphate. Formamidopyrimidine nucleoside triphosphate + H2O <=> 2,5-Diaminopyrimidine nucleoside triphosphate + Formate (R05046, EC 3.5.4.16). Catalysed by GTP cyclohydrolase IA: folE; GTP cyclohydrolase IB: folE2.
3. 2,5-Diaminopyrimidine nucleoside triphosphate <=> 2,5-Diamino-6-(5'-triphosphoryl-3',4'-trihydroxy-2'-oxopentyl)-amino-4-oxopyrimidine (R05048, EC 3.5.4.16). Catalysed by GTP cyclohydrolase IA: folE; GTP cyclohydrolase IB: folE2.
4. 2,5-Diamino-6-(5'-triphosphoryl-3',4'-trihydroxy-2'-oxopentyl)-amino-4-oxopyrimidine <=> 7,8-Dihydroneopterin 3'-triphosphate. 7,8-Dihydroneopterin 3'-triphosphate + H2O <=> 2,5-Diamino-6-(5'-triphosphoryl-3',4'-trihydroxy-2'-oxopentyl)-amino-4-oxopyrimidine (R04639, EC 3.5.4.16). Catalysed by GTP cyclohydrolase IA: folE; GTP cyclohydrolase IB: folE2.
5. 7,8-Dihydroneopterin 3'-triphosphate <=> 6-Carboxy-5,6,7,8-tetrahydropterin. 7,8-Dihydroneopterin 3'-triphosphate + H2O <=> 6-Carboxy-5,6,7,8-tetrahydropterin + Acetaldehyde + Triphosphate (R09959, EC 4.1.2.50). Catalysed by 6-pyruvoyltetrahydropterin/6-carboxytetrahydropterin synthase: queD (PVK37_30485).
6. 6-Carboxy-5,6,7,8-tetrahydropterin <=> 7-Carboxy-7-carbaguanine. 6-Carboxy-5,6,7,8-tetrahydropterin <=> 7-Carboxy-7-carbaguanine + Ammonia (R10002, EC 4.3.99.3). Catalysed by 7-carboxy-7-deazaguanine synthase: queE (PVK37_30490).
7. 7-Carboxy-7-carbaguanine <=> 7-Cyano-7-carbaguanine. 2 ATP + Ammonia + 7-Carboxy-7-carbaguanine <=> 2 AMP + 2 Diphosphate + 7-Cyano-7-carbaguanine (R09978, EC 6.3.4.20). Catalysed by 7-cyano-7-deazaguanine synthase: queC (PVK37_30495).
8. 7-Cyano-7-carbaguanine <=> 7-Aminomethyl-7-carbaguanine. Reaction R07605.

Reaction sequence 28 (genes listed for only part of it):
1. L-Glutamate <=> L-Glutamyl-tRNA(Glu). tRNA(Glu) + L-Glutamate + ATP <=> L-Glutamyl-tRNA(Glu) + Diphosphate + AMP (R05578, EC 6.1.1.17). Catalysed by glutamyl-tRNA synthetase: gltX (PVK37_29900).
2. L-Glutamyl-tRNA(Glu) <=> (S)-4-Amino-5-oxopentanoate. Reaction R04109.
3. (S)-4-Amino-5-oxopentanoate <=> 5-Aminolevulinate. 5-Aminolevulinate <=> (S)-4-Amino-5-oxopentanoate (R02272, EC 5.4.3.8). Catalysed by glutamate-1-semialdehyde 2,1-aminomutase: PVK37_25885.
4. 5-Aminolevulinate <=> Porphobilinogen. 2 5-Aminolevulinate <=> Porphobilinogen + 2 H2O (R00036, EC 4.2.1.24). Catalysed by porphobilinogen synthase: hemB (PVK37_03195).
5. Porphobilinogen <=> Hydroxymethylbilane. 4 Porphobilinogen + H2O <=> Hydroxymethylbilane + 4 Ammonia (R00084, EC 2.5.1.61). Catalysed by hydroxymethylbilane synthase: hemC (PVK37_03205).
6. Hydroxymethylbilane <=> Uroporphyrinogen III. Reaction R03165.
7. Uroporphyrinogen III <=> Coproporphyrinogen III. Uroporphyrinogen III <=> Coproporphyrinogen III + 4 CO2 (R03197, EC 4.1.1.37). Catalysed by uroporphyrinogen decarboxylase: hemE (PVK37_15145).
8. Coproporphyrinogen III <=> Protoporphyrinogen IX. Reaction R03220 or R06895.
9. Protoporphyrinogen IX <=> Protoporphyrin. Protoporphyrinogen IX + 3 Oxygen <=> Protoporphyrin + 3 Hydrogen peroxide (R03222, EC 1.3.3.4). Catalysed by protoporphyrinogen/coproporphyrinogen III oxidase: hemG (PVK37_15150).
10. Protoporphyrin <=> Heme. Reaction R00310.

Reaction sequence 29 (genes listed for only part of it):
1. D-Glyceraldehyde 3-phosphate + Pyruvate <=> 1-Deoxy-D-xylulose 5-phosphate. Pyruvate + D-Glyceraldehyde 3-phosphate <=> 1-Deoxy-D-xylulose 5-phosphate + CO2 (R05636, EC 2.2.1.7). Catalysed by 1-deoxy-D-xylulose-5-phosphate synthase: dxs (PVK37_15060).
2. 1-Deoxy-D-xylulose 5-phosphate <=> 2-C-Methyl-D-erythritol 4-phosphate. 2-C-Methyl-D-erythritol 4-phosphate + NADP+ <=> 1-Deoxy-D-xylulose 5-phosphate + NADPH + H+ (R05688, EC 1.1.1.267). Catalysed by 1-deoxy-D-xylulose-5-phosphate reductoisomerase: dxr (PVK37_14300).
3. 2-C-Methyl-D-erythritol 4-phosphate <=> 4-(Cytidine 5'-diphospho)-2-C-methyl-D-erythritol. 2-C-Methyl-D-erythritol 4-phosphate + CTP <=> 4-(Cytidine 5'-diphospho)-2-C-methyl-D-erythritol + Diphosphate (R05633, EC 2.7.7.60). Catalysed by 2-C-methyl-D-erythritol 4-phosphate cytidylyltransferase: ispD (PVK37_04250).
4. 4-(Cytidine 5'-diphospho)-2-C-methyl-D-erythritol <=> 2-Phospho-4-(cytidine 5'-diphospho)-2-C-methyl-D-erythritol. Reaction R05634.
5. 2-Phospho-4-(cytidine 5'-diphospho)-2-C-methyl-D-erythritol <=> 2-C-Methyl-D-erythritol 2,4-cyclodiphosphate. Reaction R05637.
6. 2-C-Methyl-D-erythritol 2,4-cyclodiphosphate <=> 1-Hydroxy-2-methyl-2-butenyl 4-diphosphate. 2-C-Methyl-D-erythritol 2,4-cyclodiphosphate + 2 Reduced ferredoxin <=> 1-Hydroxy-2-methyl-2-butenyl 4-diphosphate + H2O + 2 Oxidized ferredoxin (R08689, EC 1.17.7.1). Catalysed by (E)-4-hydroxy-3-methylbut-2-enyl-diphosphate synthase: ispG (PVK37_14310). Alternatively: 1-Hydroxy-2-methyl-2-butenyl 4-diphosphate + H2O + Oxidized flavodoxin <=> 2-C-Methyl-D-erythritol 2,4-cyclodiphosphate + Reduced flavodoxin (R10859, EC 1.17.7.3). Catalysed by (E)-4-hydroxy-3-methylbut-2-enyl-diphosphate synthase: ispG.
7. 1-Hydroxy-2-methyl-2-butenyl 4-diphosphate <=> Isopentenyl diphosphate. Reaction R05884.
8. Isopentenyl diphosphate <=> Dimethylallyl diphosphate (R01123, EC 5.3.3.2). Catalysed by isopentenyl-diphosphate Delta-isomerase: idi (PVK37_07270).

Reaction sequence 30 (genes listed for only part of it):
1. L-Glutamyl-tRNA(Glu) <=> (S)-4-Amino-5-oxopentanoate. Reaction R04109.
2. (S)-4-Amino-5-oxopentanoate <=> 5-Aminolevulinate. Reaction R02272 (PVK37_25885), as in step 3 of reaction sequence 28.
3. 5-Aminolevulinate <=> Porphobilinogen. Reaction R00036 (hemB), as in step 4 of reaction sequence 28.
4. Porphobilinogen <=> Hydroxymethylbilane. Reaction R00084 (hemC), as in step 5 of reaction sequence 28.
5. Hydroxymethylbilane <=> Uroporphyrinogen III. Reaction R03165.
6. Uroporphyrinogen III <=> Precorrin 2. 2 S-Adenosyl-L-methionine + Uroporphyrinogen III <=> 2 S-Adenosyl-L-homocysteine + Precorrin 2 (R03194, EC 2.1.1.107). Catalysed by uroporphyrin-III C-methyltransferase / precorrin-2 dehydrogenase / sirohydrochlorin ferrochelatase: cobA (PVK37_31545).
7. Precorrin 2 <=> Sirohydrochlorin. Precorrin 2 + NAD+ <=> Sirohydrochlorin + NADH + H+ (R03947, EC 1.3.1.76). Catalysed by uroporphyrin-III C-methyltransferase / precorrin-2 dehydrogenase / sirohydrochlorin ferrochelatase: cobA.
8. Sirohydrochlorin <=> Siroheme. Siroheme + 2 H+ <=> Fe2+ + Sirohydrochlorin (R02864, EC 4.99.1.4). Catalysed by uroporphyrin-III C-methyltransferase / precorrin-2 dehydrogenase / sirohydrochlorin ferrochelatase: cobA.

Reaction sequence 31 (genes listed for only part of it):
1. ADP <=> dADP. Reaction R02017.
2. dADP <=> dATP. ATP + dADP <=> ADP + dATP (R01137, EC 2.7.4.6). Catalysed by nucleoside-diphosphate kinase: ndk.
3. New starting compound: GDP <=> dGDP. Reaction R02019.
4. dGDP <=> dGTP. ATP + dGDP <=> ADP + dGTP (R01857, EC 2.7.4.6). Catalysed by nucleoside-diphosphate kinase: ndk.
5. New starting compound: CDP <=> dCDP. Reaction R02024.
6. dCDP <=> dCTP. ATP + dCDP <=> ADP + dCTP (R02326, EC 2.7.4.6). Catalysed by nucleoside-diphosphate kinase: ndk.
7. New starting compound: UDP <=> dUDP. Reaction R02018.
8. dUDP <=> dUTP. Reaction R02331 (ndk), as in step 2 of reaction sequence 12.

Reaction sequence 32 (genes listed for only part of it):
1. 5-Amino-6-(1-D-ribitylamino)uracil <=> 5-Amino-5-(4-hydroxybenzyl)-6-(D-ribitylimino)-5,6-dihydrouracil. 5-Amino-6-(1-D-ribitylamino)uracil + L-Tyrosine + S-Adenosyl-L-methionine <=> 5-Amino-5-(4-hydroxybenzyl)-6-(D-ribitylimino)-5,6-dihydrouracil + Iminoglycine + L-Methionine + 5'-Deoxyadenosine (R12161, EC 2.5.1.147). Catalysed by FO synthase: PVK37_11350.
2. 5-Amino-5-(4-hydroxybenzyl)-6-(D-ribitylimino)-5,6-dihydrouracil <=> 7,8-Didemethyl-8-hydroxy-5-deazariboflavin. 5-Amino-5-(4-hydroxybenzyl)-6-(D-ribitylimino)-5,6-dihydrouracil + S-Adenosyl-L-methionine <=> 7,8-Didemethyl-8-hydroxy-5-deazariboflavin + Ammonia + L-Methionine + 5'-Deoxyadenosine (R12162, EC 4.3.1.32). Catalysed by FO synthase: PVK37_11350.
3. New starting compound: (2S)-2-Phospholactate <=> (2S)-Lactyl-2-diphospho-5'-guanosine. (2S)-2-Phospholactate + GTP <=> (2S)-Lactyl-2-diphospho-5'-guanosine + Diphosphate (R09397, EC 2.7.7.68). Catalysed by 2-phospho-L-lactate/phosphoenolpyruvate guanylyltransferase: cofC (PVK37_13795).
4. (2S)-Lactyl-2-diphospho-5'-guanosine + 7,8-Didemethyl-8-hydroxy-5-deazariboflavin <=> Coenzyme F420-0. 7,8-Didemethyl-8-hydroxy-5-deazariboflavin + (2S)-Lactyl-2-diphospho-5'-guanosine <=> Coenzyme F420-0 + GMP (R09398, EC 2.7.8.28). Catalysed by LPPG:FO 2-phospho-L-lactate transferase: cofD (PVK37_11340).
5. Coenzyme F420-0 <=> Coenzyme F420-1. Reaction R09399.
6. Coenzyme F420-1 <=> Coenzyme F420. Reaction R09400.

Reaction sequence 33 (genes listed for only part of it):
1. D-Glucose 1-phosphate <=> ADP-glucose. Reaction R00948 (glgC), as in step 3 of reaction sequence 18.
2. ADP-glucose <=> Amylose. Reaction R02421.
3. Amylose <=> Starch. Reaction R02110 (glgB), as in step 5 of reaction sequence 18.
4. Starch <=> Maltodextrin. Reaction R11261.
5. Maltodextrin <=> 1-alpha-D-[(1->4)-alpha-D-Glucosyl](n-1)-alpha-D-glucopyranoside (R01824, EC 5.4.99.15). Catalysed by (1->4)-alpha-D-glucan 1-alpha-D-glucosylmutase: treY (PVK37_18760).
6. 1-alpha-D-[(1->4)-alpha-D-Glucosyl](n-1)-alpha-D-glucopyranoside <=> alpha,alpha-Trehalose. 1-alpha-D-[(1->4)-alpha-D-Glucosyl](n-1)-alpha-D-glucopyranoside + H2O <=> alpha,alpha-Trehalose + Maltodextrin (R11256, EC 3.2.1.141). Catalysed by maltooligosyltrehalose trehalohydrolase: treZ (PVK37_18765).

Reaction sequence 34 (genes listed for only part of it):
1. L-Glutamate + L-Cysteine <=> gamma-L-Glutamyl-L-cysteine. ATP + L-Glutamate + L-Cysteine <=> ADP + Orthophosphate + gamma-L-Glutamyl-L-cysteine (R00894, EC 6.3.2.2). Catalysed by glutamate---cysteine ligase: egtA (PVK37_21660); glutamate---cysteine ligase / carboxylate-amine ligase: PVK37_22165.
2. New starting compound: L-Histidine <=> Hercynine. L-Histidine + 3 S-Adenosyl-L-methionine + H+ <=> Hercynine + 3 S-Adenosyl-L-homocysteine (R01169, EC 2.1.1.44). Catalysed by L-histidine Nalpha-methyltransferase: egtD (PVK37_21675).
3. gamma-L-Glutamyl-L-cysteine + Hercynine <=> gamma-L-Glutamyl-S-(hercyn-2-yl)-L-cysteine S-oxide. Hercynine + gamma-L-Glutamyl-L-cysteine + Oxygen <=> gamma-L-Glutamyl-S-(hercyn-2-yl)-L-cysteine S-oxide + H2O (R11013, EC 1.14.99.50). Catalysed by gamma-glutamyl hercynylcysteine S-oxide synthase: egtB (PVK37_21665).
4. gamma-L-Glutamyl-S-(hercyn-2-yl)-L-cysteine S-oxide <=> S-(Hercyn-2-yl)-L-cysteine S-oxide. gamma-L-Glutamyl-S-(hercyn-2-yl)-L-cysteine S-oxide + H2O <=> S-(Hercyn-2-yl)-L-cysteine S-oxide + L-Glutamate (R11021, EC 3.5.1.118). Catalysed by gamma-glutamyl hercynylcysteine S-oxide hydrolase: egtC (PVK37_21670).
5. S-(Hercyn-2-yl)-L-cysteine S-oxide <=> Ergothioneine. Reaction R11023.

Reaction sequence 35 (genes listed for only part of it):
1. L-Methionine <=> S-Adenosyl-L-methionine. Orthophosphate + Diphosphate + S-Adenosyl-L-methionine <=> ATP + L-Methionine + H2O (R00177, EC 2.5.1.6). Catalysed by S-adenosylmethionine synthetase: metK (PVK37_17625), metK (PVK37_17735).
2. S-Adenosyl-L-methionine <=> S-Adenosyl-L-homocysteine. Reaction R04858.
3. S-Adenosyl-L-homocysteine <=> L-Homocysteine. S-Adenosyl-L-homocysteine + H2O <=> Adenosine + L-Homocysteine (R00192, EC 3.13.2.1). Catalysed by adenosylhomocysteinase: ahcY (PVK37_11580).
4. L-Serine + L-Homocysteine <=> L-Cystathionine. L-Serine + L-Homocysteine <=> L-Cystathionine + H2O (R01290, EC 4.2.1.22). Catalysed by cystathionine beta-synthase: PVK37_11095.

Reaction sequence 36 (genes listed for only part of it):
1. IMP <=> Xanthosine 5'-phosphate. Reaction R01130.
2. Xanthosine 5'-phosphate <=> GMP. ATP + Xanthosine 5'-phosphate + Ammonia <=> AMP + Diphosphate + GMP (R01230, EC 6.3.5.2). Catalysed by GMP synthase (glutamine-hydrolysing): guaA (PVK37_01990). Alternatively: ATP + Xanthosine 5'-phosphate + L-Glutamine + H2O <=> AMP + Diphosphate + GMP + L-Glutamate (R01231, EC 6.3.5.2). Catalysed by GMP synthase (glutamine-hydrolysing): guaA.
3. GMP <=> GDP. Reaction R00332.
4. GDP <=> GTP. ATP + GDP <=> ADP + GTP (R00330, EC 2.7.4.6). Catalysed by nucleoside-diphosphate kinase: ndk.

Reaction sequence 37 (genes listed for only part of it):
1. UMP <=> UDP. ATP + UMP <=> ADP + UDP (R00158, EC 2.7.4.22). Catalysed by uridylate kinase: pyrH (PVK37_14145).
2. UDP <=> UTP. ATP + UDP <=> ADP + UTP (R00156, EC 2.7.4.6). Catalysed by nucleoside-diphosphate kinase: ndk.
3. UTP <=> CTP. Reaction R00571 or R00573.
4. CTP <=> CDP. ATP + CDP <=> ADP + CTP (R00570, EC 2.7.4.6). Catalysed by nucleoside-diphosphate kinase: ndk.

Reaction sequence 38 (genes listed for only part of it):
1. L-Histidine <=> Urocanate. L-Histidine <=> Urocanate + Ammonia (R01168, EC 4.3.1.3). Catalysed by histidine ammonia-lyase: hutH (PVK37_12375).
2. Urocanate <=> 4-Imidazolone-5-propanoate. 4-Imidazolone-5-propanoate <=> Urocanate + H2O (R02914, EC 4.2.1.49). Catalysed by urocanate hydratase: hutU (PVK37_12395).
3. 4-Imidazolone-5-propanoate <=> N-Formimino-L-glutamate. 4-Imidazolone-5-propanoate + H2O <=> N-Formimino-L-glutamate (R02288, EC 3.5.2.7). Catalysed by imidazolonepropionase: hutI (PVK37_12380).
4. N-Formimino-L-glutamate <=> N-Formyl-L-glutamate. Reaction R02286.
5. N-Formyl-L-glutamate <=> L-Glutamate. Reaction R00525.

Reaction sequence 39 (genes listed for only part of it):
1. L-Aspartate <=> Iminoaspartate. Reaction R00481 or R07410 or R07407.
2. Iminoaspartate <=> Quinolinate. Quinolinate + 2 H2O + Orthophosphate <=> Iminoaspartate + Glycerone phosphate (R04292, EC 2.5.1.72). Catalysed by quinolinate synthase: nadA (PVK37_29065).
3. Quinolinate <=> Nicotinate D-ribonucleotide. Nicotinate D-ribonucleotide + Diphosphate + CO2 <=> Quinolinate + 5-Phospho-alpha-D-ribose 1-diphosphate (R03348, EC 2.4.2.19). Catalysed by nicotinate-nucleotide pyrophosphorylase (carboxylating): nadC (PVK37_04340).
4. Nicotinate D-ribonucleotide <=> Deamino-NAD+. ATP + Nicotinate D-ribonucleotide <=> Diphosphate + Deamino-NAD+ (R03005, EC 2.7.7.18). Catalysed by nicotinate-nucleotide adenylyltransferase: nadD (PVK37_31120).
5. Deamino-NAD+ <=> NAD+. Reaction R00189 or R00257.

Reaction sequence 40 (genes listed for only part of it):
1. Acetyl-CoA <=> Acetoacetyl-CoA. 2 Acetyl-CoA <=> CoA + Acetoacetyl-CoA (R00238, EC 2.3.1.9). Catalysed by acetyl-CoA C-acetyltransferase: PVK37_11075.
2. Acetoacetyl-CoA + Acetyl-CoA <=> (S)-3-Hydroxy-3-methylglutaryl-CoA. Reaction R01978.
3. (S)-3-Hydroxy-3-methylglutaryl-CoA <=> Acetoacetate + Acetyl-CoA. (S)-3-Hydroxy-3-methylglutaryl-CoA <=> Acetyl-CoA + Acetoacetate (R01360, EC 4.1.3.4). Catalysed by hydroxymethylglutaryl-CoA lyase: PVK37_06465.
4. Acetoacetate <=> (R)-3-Hydroxybutanoate. (R)-3-Hydroxybutanoate + NAD+ <=> Acetoacetate + NADH + H+ (R01361, EC 1.1.1.30). Catalysed by 3-hydroxybutyrate dehydrogenase: PVK37_17390.
5. From the product of step 3: Acetoacetate <=> Acetone. Reaction R01366.

Reaction sequence 41 (genes listed for only part of it):
1. 3-Methyl-2-oxobutanoic acid <=> 2-Dehydropantoate. 5,10-Methylenetetrahydrofolate + 3-Methyl-2-oxobutanoic acid + H2O <=> Tetrahydrofolate + 2-Dehydropantoate (R01226, EC 2.1.2.11). Catalysed by 3-methyl-2-oxobutanoate hydroxymethyltransferase: panB (PVK37_29290).
2. 2-Dehydropantoate <=> (R)-Pantoate. Reaction R02472.
3. New starting compound: Spermine <=> 3-Aminopropanal. Reaction R09076.
4. 3-Aminopropanal <=> beta-Alanine. 3-Aminopropanal + NAD+ + H2O <=> beta-Alanine + NADH + H+ (R00904, EC 1.2.1.3). Catalysed by aldehyde dehydrogenase (NAD+): PVK37_10540.
5. (R)-Pantoate + beta-Alanine <=> Pantothenate. ATP + (R)-Pantoate + beta-Alanine <=> AMP + Diphosphate + Pantothenate (R02473, EC 6.3.2.1). Catalysed by pantoate--beta-alanine ligase: panC (PVK37_04360).

Further reactions:
* 3-Oxohexanoyl-CoA <=> Butanoyl-CoA + Acetyl-CoA. Acetyl-CoA + Butanoyl-CoA <=> CoA + 3-Oxohexanoyl-CoA (R01177, EC 2.3.1.9). Catalysed by acetyl-CoA C-acetyltransferase: PVK37_11075.
* (S)-Methylmalonyl-CoA <=> (R)-Methylmalonyl-CoA. (R)-Methylmalonyl-CoA <=> (S)-Methylmalonyl-CoA (R02765, EC 5.1.99.1). Catalysed by methylmalonyl-CoA/ethylmalonyl-CoA epimerase: mce (PVK37_00465).
* Malonyl-CoA <=> 3,5,7,9,11,13,15-Heptaoxo-hexadecanoyl-[acp]. 8 Malonyl-CoA + Acyl-carrier protein <=> 3,5,7,9,11,13,15-Heptaoxo-hexadecanoyl-[acp] + 8 CO2 + 8 CoA (R09258, EC 2.3.1.-). Catalysed by minimal PKS chain-length factor (CLF/KS beta): PVK37_16755, PVK37_24375.
* 3,5,7,9,11,13,15-Heptaoxo-hexadecanoyl-[acp] <=> 7,9,12-Octaketide intermediate 1 (R09259). Catalysed by minimal PKS chain-length factor (CLF/KS beta): PVK37_16755, PVK37_24375.
* 7,9,12-Octaketide intermediate 1 <=> 7,9,12-Octaketide intermediate 2. 7,9,12-Octaketide intermediate 1 + NADPH + H+ <=> 7,9,12-Octaketide intermediate 2 + NADP+ (R09262, EC 1.1.1.-). Catalysed by ketoreductase: fabG (PVK37_24395).
* Malonamoyl-[acyl-carrier protein] + Malonyl-CoA <=> 18-Carbamoyl-3,5,7,9,11,13,15,17-octaoxooctadecanoyl-[acp]. Malonamoyl-[acyl-carrier protein] + 8 Malonyl-CoA <=> 18-Carbamoyl-3,5,7,9,11,13,15,17-octaoxooctadecanoyl-[acp] + 8 CO2 + 8 CoA (R11516, EC 2.3.1.260). Catalysed by minimal PKS chain-length factor (CLF/KS beta): PVK37_16755, PVK37_24375.
* 18-Carbamoyl-3,5,7,9,11,13,15,17-octaoxooctadecanoyl-[acp] <=> C-9 Reduced nonaketamide. 18-Carbamoyl-3,5,7,9,11,13,15,17-octaoxooctadecanoyl-[acp] + NADPH + H+ <=> C-9 Reduced nonaketamide + NADP+ (R06642, EC 1.1.1.-). Catalysed by ketoreductase: fabG.
* Malonyl-CoA <=> 3,5,7,9,11,13,15,17,19-Nonaoxo-eicosanoyl-[acp]. 10 Malonyl-CoA + Acyl-carrier protein <=> 3,5,7,9,11,13,15,17,19-Nonaoxo-eicosanoyl-[acp] + 10 CO2 + 10 CoA (R06643, EC 2.3.1.235, 2.3.1.-). Catalysed by minimal PKS chain-length factor (CLF/KS beta): PVK37_16755, PVK37_24375.
* 7,9,12-Decaketide intermediate 1 <=> 7,9,12-Decaketide intermediate 2. 7,9,12-Decaketide intermediate 1 + NADPH + H+ <=> 7,9,12-Decaketide intermediate 2 + NADP+ (R09263, EC 1.1.1.-). Catalysed by ketoreductase: fabG.
* Long-chain trans-2-enoyl-[acyl-carrier protein] => Long-chain acyl-[acyl-carrier protein]. Long-chain acyl-[acyl-carrier protein] + NAD+ <=> Long-chain trans-2-enoyl-[acyl-carrier protein] + NADH + H+ (R13261, EC 1.3.1.118). Catalysed by meromycolic acid enoyl-[acyl-carrier protein] reductase: fabI (PVK37_27280).
* Very-long-chain trans-2-enoyl-[acyl-carrier protein] => Very-long-chain acyl-[acyl-carrier protein]. Very-long-chain acyl-[acyl-carrier protein] + NAD+ <=> Very-long-chain trans-2-enoyl-[acyl-carrier protein] + NADH + H+ (R13265, EC 1.3.1.118). Catalysed by meromycolic acid enoyl-[acyl-carrier protein] reductase: fabI.
* Ultra-long-chain mono-unsaturated trans-2-enoyl-[acyl-carrier protein] <=> Ultra-long-chain mono-unsaturated acyl-[acyl-carrier protein]. Ultra-long-chain mono-unsaturated acyl-[acyl-carrier protein] + NAD+ <=> Ultra-long-chain mono-unsaturated trans-2-enoyl-[acyl-carrier protein] + NADH + H+ (R13269, EC 1.3.1.118). Catalysed by meromycolic acid enoyl-[acyl-carrier protein] reductase: fabI.
* Ultra-long-chain di-unsaturated trans-2-enoyl-[acyl-carrier protein] <=> Ultra-long-chain di-unsaturated acyl-[acyl-carrier protein]. Ultra-long-chain di-unsaturated acyl-[acyl-carrier protein] + NAD+ <=> Ultra-long-chain di-unsaturated trans-2-enoyl-[acyl-carrier protein] + NADH + H+ (R13273, EC 1.3.1.118). Catalysed by meromycolic acid enoyl-[acyl-carrier protein] reductase: fabI.
* (2S)-Ethylmalonyl-CoA <=> (2R)-Ethylmalonyl-CoA (R09979, EC 5.1.99.1). Catalysed by methylmalonyl-CoA/ethylmalonyl-CoA epimerase: mce.
* 2-Oxoglutarate <=> L-Glutamate. L-Glutamate + NADP+ + H2O <=> 2-Oxoglutarate + Ammonia + NADPH + H+ (R00248, EC 1.4.1.13). Catalysed by glutamate synthase (NADPH) large chain: gltB (PVK37_28205).
* L-Glutamate <=> L-threo-3-Methylaspartate. L-threo-3-Methylaspartate <=> L-Glutamate (R00262, EC 5.4.99.1). Catalysed by methylaspartate mutase epsilon subunit: PVK37_23625.
* D-Erythrose 4-phosphate + Glycerone phosphate <=> Sedoheptulose 1,7-bisphosphate. Sedoheptulose 1,7-bisphosphate <=> Glycerone phosphate + D-Erythrose 4-phosphate (R01829, EC 4.1.2.13). Catalysed by fructose-bisphosphate aldolase, class II: fbaA.
* 7,8-Dihydroneopterin 3'-triphosphate <=> 7,8-Dihydroneopterin. 7,8-Dihydroneopterin 3'-triphosphate + 3 H2O <=> 7,8-Dihydroneopterin + 3 Orthophosphate (R04620, EC 3.1.3.1). Catalysed by alkaline phosphatase D: PVK37_22435.
* 7,8-Dihydroneopterin <=> 6-(Hydroxymethyl)-7,8-dihydropterin. 7,8-Dihydroneopterin <=> Glycolaldehyde + 6-(Hydroxymethyl)-7,8-dihydropterin (R03504, EC 4.1.2.25). Catalysed by 7,8-dihydroneopterin aldolase/epimerase/oxygenase: folB (PVK37_04440).
* 6-(Hydroxymethyl)-7,8-dihydropterin <=> 6-Hydroxymethyl-7,8-dihydropterin diphosphate. ATP + 6-(Hydroxymethyl)-7,8-dihydropterin <=> AMP + 6-Hydroxymethyl-7,8-dihydropterin diphosphate (R03503, EC 2.7.6.3). Catalysed by 2-amino-4-hydroxy-6-hydroxymethyldihydropteridine diphosphokinase: folK (PVK37_04435).
* 15-cis-Phytoene <=> all-trans-Phytofluene. 15-cis-Phytoene + Acceptor <=> all-trans-Phytofluene + Reduced acceptor (R09692, EC 1.3.99.28, 1.3.99.29, 1.3.99.31). Catalysed by phytoene desaturase: crtI (PVK37_07275).
* all-trans-Phytofluene <=> all-trans-zeta-Carotene. all-trans-Phytofluene + Acceptor <=> all-trans-zeta-Carotene + Reduced acceptor (R04787, EC 1.3.99.28, 1.3.99.29, 1.3.99.31). Catalysed by phytoene desaturase: crtI.
* all-trans-zeta-Carotene <=> all-trans-Neurosporene. all-trans-zeta-Carotene + Reduced acceptor + Oxygen <=> all-trans-Neurosporene + 2 H2O + Acceptor (R04798, EC 1.3.99.26, 1.3.99.28, 1.3.99.31). Catalysed by phytoene desaturase: crtI.
* all-trans-Neurosporene <=> Lycopene. all-trans-Neurosporene + Reduced acceptor + Oxygen <=> Lycopene + Acceptor + 2 H2O (R04800, EC 1.3.99.26, 1.3.99.31). Catalysed by phytoene desaturase: crtI.
* Dolichyl phosphate D-mannose + [Protein]-L-serine <=> (Man)1 (Ser/Thr)1. Dolichyl phosphate D-mannose + [Protein]-L-serine <=> Dolichyl phosphate + G13027 (R07620, EC 2.4.1.109). Catalysed by dolichyl-phosphate-mannose-protein mannosyltransferase: PVK37_10130.
* 5-Aminopentanoate <=> 5-Oxopentanoate. 5-Aminopentanoate + 2-Oxoglutarate <=> 5-Oxopentanoate + L-Glutamate (R02274, EC 2.6.1.48). Catalysed by 4-aminobutyrate aminotransferase / (S)-3-amino-2-methylpropionate transaminase / 5-aminovalerate transaminase: gabT (PVK37_11490), gabT (PVK37_23780).
* L-2-Aminoadipate <=> 2-Oxoadipate. L-2-Aminoadipate + 2-Oxoglutarate <=> 2-Oxoadipate + L-Glutamate (R01939, EC 2.6.1.39). Catalysed by 2-aminoadipate transaminase: PVK37_05565.
* D-Glycerate <=> 2-Phospho-D-glycerate. D-Glycerate + ATP <=> 2-Phospho-D-glycerate + ADP (R08572, EC 2.7.1.165). Catalysed by glycerate 2-kinase: PVK37_29060.
* Glyoxylate + L-Glutamate <=> 2-Oxoglutarate + Glycine. Glycine + 2-Oxoglutarate <=> Glyoxylate + L-Glutamate (R00372, EC 2.6.1.-). Catalysed by 2-aminoadipate transaminase: PVK37_05565.
* Glyoxylate <=> Glycine. L-Alanine + Glyoxylate <=> Pyruvate + Glycine (R00369, EC 2.6.1.-). Catalysed by 2-aminoadipate transaminase: PVK37_05565.
* Guanosine <=> alpha-D-Ribose 1-phosphate. Guanosine + Orthophosphate <=> Guanine + alpha-D-Ribose 1-phosphate (R02147, EC 2.4.2.1). Catalysed by purine-nucleoside phosphorylase: deoD (PVK37_04995).
* 2,5-Diamino-6-(5-phospho-D-ribosylamino)pyrimidin-4(3H)-one <=> 5-Amino-6-(5'-phosphoribosylamino)uracil. 2,5-Diamino-6-(5-phospho-D-ribosylamino)pyrimidin-4(3H)-one + H2O <=> 5-Amino-6-(5'-phosphoribosylamino)uracil + Ammonia (R03459, EC 3.5.4.26). Catalysed by diaminohydroxyphosphoribosylaminopyrimidine deaminase / 5-amino-6-(5-phosphoribosylamino)uracil reductase: ribD (PVK37_17790).

The pathway described above: Metabolic pathways - Micromonospora cathayae
KEGG pathway mcay01100
